One subsystem of 59750.5 (emmamglass/ProbioticsAndWomensHealth), a genome-scale metabolic model of Mycolicibacterium wolinskyi: 31 reactions and 57 genes.
The model file names no subsystems; reactions are grouped by the subsystem or pathway that their identifiers have in BiGG, VMH, KEGG or MetaCyc, so a group may be only a fragment of its pathway.
Identifiers like mgo:AFA91_28880 are KEGG genes, often of other species, which seem to stand in for this genome's matching genes.

1. Adrenaline Oxidase, EC 1.4.3.4
   L-Adrenaline + H2O + O2 → H2O2 + Methanamine + 3,4-Dihydroxymandelaldehyde  (cytosol)
   Genes: mgo:AFA91_28880

2. 3,4-Dihydroxyphenylglycolaldehyde Reductase, EC 1.1.1.1
   3,4-Dihydroxymandelaldehyde + NADH + H+ ⇌ 3,4-Dihydroxyphenylethyleneglycol + NAD  (cytosol)
   Genes: mye:AB431_24745 or pca:Pcar_2506 or mdx:BTO20_30845 or dlu:A6035_00635 or bts:Btus_1061 or mab:MAB_2041c or mgo:AFA91_21805 or bul:BW21_1944 or cpi:Cpin_5047 or lbj:LBJ_2359 or xtn:FD63_12545 or msm:MSMEG_3464 or rpc:RPC_2974 or mdx:BTO20_35350 or mhas:MHAS_03650 or msm:MSMEG_1138 or nad:NCTC11293_05233 or msm:MSMEG_2048 or reh:H16_B1699 or mft:XA26_02520 or hya:HY04AAS1_1631 or msm:MSMEG_0127 or mva:Mvan_5450 or nfa:NFA_16040 or msm:MSMEG_6616 or reu:Reut_C6321 or reh:H16_B0517 or bxe:Bxe_B2357

3. S-Adenosyl-L-methionine:catechol O-methyltransferase, EC 2.1.1.6
   S-Adenosyl-L-methionine + 3,4-Dihydroxyphenylethyleneglycol ⇌ 3-Methoxy-4-hydroxyphenylethyleneglycol + S-Adenosyl-homocysteine + H+  (cytosol)
   Genes: mft:XA26_34750

4. Adrenaline O-Methyltransferase, EC 2.1.1.6
   S-Adenosyl-L-methionine + L-Adrenaline ⇌ S-Adenosyl-homocysteine + H+ + L-Metanephrine  (cytosol)
   Genes: mft:XA26_34750

5. S-Adenosyl-L-methionine:catechol O-methyltransferase, EC 2.1.1.6
   Dihydroxymandelic acid + S-Adenosyl-L-methionine ⇌ Vanillylmandelic acid + S-Adenosyl-homocysteine + H+  (cytosol)
   Genes: mft:XA26_34750

6. RXN6666-7, EC 2.1.1.6
   S-Adenosyl-L-methionine + Dopamine ⇌ S-Adenosyl-homocysteine + H+ + 3-Methoxytyramine  (cytosol)
   Genes: mft:XA26_34750

7. S-Adenosyl-L-methionine:catechol O-methyltransferase, EC 2.1.1.25, 2.1.1.6
   S-Adenosyl-L-methionine + Homoprotocatechuate ⇌ Homovanillate + S-Adenosyl-homocysteine + H+  (cytosol)
   Genes: mft:XA26_34750

8. Noradrenaline O-Methyltransferase, EC 2.1.1.6
   S-Adenosyl-L-methionine + Arterenol ⇌ S-Adenosyl-homocysteine + H+ + L-Normetanephrine  (cytosol)
   Genes: mft:XA26_34750

9. Normetanephrine Oxidase, EC 1.4.3.4
   L-Normetanephrine + H2O + O2 → 3-Methoxy-4-hydroxyphenylglycolaldehyde + NH3 + H2O2  (cytosol)
   Genes: mgo:AFA91_28880

10. 3-Methoxytyramine:Oxygen Oxidoreductase (Deaminating) (Copper-Containing), EC 1.4.3.4
   3-Methoxytyramine + H2O + O2 → 3-Methoxy-4-hydroxyphenylacetaldehyde + NH3 + H2O2  (cytosol)
   Genes: mgo:AFA91_28880

11. Metanephrine Oxidase, EC 1.4.3.4
   L-Metanephrine + H2O + O2 → H2O2 + Methanamine + 3-Methoxy-4-hydroxyphenylglycolaldehyde  (cytosol)
   Genes: mgo:AFA91_28880

12. Noradrenaline Oxidase, EC 1.4.3.4
   Arterenol + H2O + O2 → NH3 + H2O2 + 3,4-Dihydroxymandelaldehyde  (cytosol)
   Genes: mgo:AFA91_28880

13. 3-Hydroxyphenylacetate,NADH:oxygen oxidoreductase (3-hydroxylating), EC 1.14.13.3, 1.14.14.9
   3-Hydroxyphenylacetate + NADH + O2 + H+ → Homoprotocatechuate + H2O + NAD  (cytosol)
   Genes: rha:RHA1_ro02380

14. 4-hydroxyphenylacetate,NADH:oxygen oxidoreductase (3-hydroxylating), EC 1.14.13.3, 1.14.14.9
   NADH + O2 + H+ + 4-Hydroxyphenylacetate → Homoprotocatechuate + H2O + NAD  (cytosol)
   Genes: rha:RHA1_ro02380

15. Gentisate:oxygen 1,2-oxidoreductase (decyclizing), EC 1.13.11.4
   Gentisate + O2 → Maleylpyruvate + H+  (cytosol)
   Genes: mgo:AFA91_26575 or bag:Bcoa_1572

16. 3-Maleylpyruvate cis-trans-isomerase, EC 5.2.1.2, 5.2.1.4
   Maleylpyruvate ⇌ 3-Fumarylpyruvate  (cytosol)
   Genes: sast:CD934_25815

17. 3-Fumarylpyruvate Fumarylhydrolase, EC 3.7.1.-, 3.7.1.20, 3.7.1.5
   3-Fumarylpyruvate + H2O → Pyruvate + H+ + Fumarate  (cytosol)
   Genes: rain:Rai3103_09340 or myv:G155_29520 or fal:FRAAL6170 or cai:Caci_6464 or tro:trd_A0475 or kphy:AOZ06_38545

18. rxn01203, EC 4.1.2.-
   Pyruvate + 4-Oxobutanoate ⇌ 2,4-Dihydroxyhept-2-enedioate  (cytosol)
   Genes: mgo:AFA91_03640 or rha:RHA1_ro02098 or myv:G155_12065

19. 5,6-Dihydroxyindole:oxygen oxidoreductase, EC 1.14.18.1
   2 DHI + O2 → 2 Indole-5,6-quinone + 2 H2O  (cytosol)
   Genes: sde:Sde_0316 or muz:H4N58_08600

20. L-Tyrosine:oxygen oxidoreductase, EC 1.14.18.1
   O2 + 2 H+ + L-Tyrosine → H2O + L-Dopa  (cytosol)
   Genes: sde:Sde_0316 or muz:H4N58_08600

21. 3,4-Dihydroxy-L-Phenylalanine:Oxygen 4,5-Oxidoreductase (Recyclizing), EC 1.13.11.-, 1.13.11.29
   L-Dopa + O2 → 4-(L-Alanin-3-yl)-2-hydroxy-cis,cis-muconate 6-semialdehyde + H+  (cytosol)
   Genes: msm:MSMEG_0043 or mtv:RVBD_0781

22. 3,4-Dihydroxy-L-Phenylalanine Carboxy-Lyase, EC 4.1.1.25, 4.1.1.28
   H+ + L-Dopa → Dopamine + CO2  (cytosol)
   Genes: eda:GWR55_08990

23. 4-(2-Aminoethyl)-1,2-benzenediol:oxygen, EC 1.4.3.21, 1.4.3.4, 1.4.3.6
   Dopamine + H2O + O2 → Protocatechuatealdehyde + NH3 + H2O2  (cytosol)
   Genes: mgo:AFA91_28880 or mgo:AFA91_20820 or mgo:AFA91_12450 or mgo:AFA91_26910

24. L-Tyrosine,L-dopa:oxygen oxidoreductase, EC 1.10.3.1, 1.14.18.1
   O2 + L-Tyrosine → Dopaquinone + H2O  (cytosol)
   Genes: sde:Sde_0316 or muz:H4N58_08600

25. 5-Oxopent-3-ene-1,2,5-tricarboxylate carboxy-lyase, EC 4.1.1.68
   5-Carboxy-2-oxohept-3-enedioate + H+ → 2-Hydroxyhepta-2,4-dienedioate + CO2  (cytosol)
   Genes: sti:Sthe_2803 or say:TPY_2464

26. rxn02885, EC 5.3.2.M1, 5.3.3.-
   2-Oxohept-3-enedioate ⇌ 2-Hydroxyhepta-2,4-dienedioate  (cytosol)
   Genes: sti:Sthe_2803 or say:TPY_2464

27. Homogentisate 1,2-dioxygenase, EC 1.13.11.5
   O2 + Homogentisate → 4-Maleylacetoacetate + H+  (cytosol)
   Genes: myv:G155_10135

28. 4-Fumarylacetoacetate fumarylhydrola, EC 3.7.1.2
   Fumarylacetoacetate + H2O → H+ + Fumarate + Acetoacetate  (cytosol)
   Genes: bts:Btus_1635

29. L Tyrosine Carboxy Lyase Tyramine Forming, EC 4.1.1.25, 4.1.1.28
   H+ + L-Tyrosine → CO2 + Tyramine  (cytosol)
   Genes: eda:GWR55_08990

30. Tyramine:oxygen oxidoreductase(deaminating)(flavin-containing), EC 1.4.3.21, 1.4.3.4, 1.4.3.6
   Tyramine + H2O + O2 → 4-Hydroxyphenylacetaldehyde + NH3 + H2O2  (cytosol)
   Genes: mgo:AFA91_28880 or mgo:AFA91_20820 or mgo:AFA91_12450 or mgo:AFA91_26910

31. 4-Hydroxyphenylethanol:NAD+ oxidoreductase, EC 1.1.1.1, 1.1.1.90
   4-Hydroxyphenylacetaldehyde + NADH + H+ ⇌ Tyrosol + NAD  (cytosol)
   Genes: ngv:CDO52_13865 or mdx:BTO20_25065

Genes: ngv:CDO52_13865, mdx:BTO20_25065, msm:MSMEG_0043, mtv:RVBD_0781, mye:AB431_24745, pca:Pcar_2506, mdx:BTO20_30845, dlu:A6035_00635, bts:Btus_1061, mab:MAB_2041c, mgo:AFA91_21805, bul:BW21_1944, cpi:Cpin_5047, lbj:LBJ_2359, xtn:FD63_12545, msm:MSMEG_3464, rpc:RPC_2974, mdx:BTO20_35350, mhas:MHAS_03650, msm:MSMEG_1138, nad:NCTC11293_05233, msm:MSMEG_2048, reh:H16_B1699, mft:XA26_02520, hya:HY04AAS1_1631, msm:MSMEG_0127, mva:Mvan_5450, nfa:NFA_16040, msm:MSMEG_6616, reu:Reut_C6321, reh:H16_B0517, bxe:Bxe_B2357, mgo:AFA91_03640, rha:RHA1_ro02098, myv:G155_12065, rain:Rai3103_09340, myv:G155_29520, fal:FRAAL6170, cai:Caci_6464, tro:trd_A0475, kphy:AOZ06_38545, mgo:AFA91_28880, mgo:AFA91_20820, mgo:AFA91_12450, mgo:AFA91_26910, rha:RHA1_ro02380, mgo:AFA91_26575, bag:Bcoa_1572, sde:Sde_0316, muz:H4N58_08600, sast:CD934_25815, sti:Sthe_2803, say:TPY_2464, myv:G155_10135, bts:Btus_1635, eda:GWR55_08990, mft:XA26_34750

Subsystem: Tyrosine metabolism